filtered-Reactions.tbl (DriesClose/Validation-PaRMMoSaHN): L-aspartate degradation III (anaerobic)
Organism: an organism or community that the file does not name
3 reactions and 1 gene.

reaction | equation | compartment | EC | gene rule | PMID
rxn00187_c0: L-Glutamate:ammonia ligase (ADP-forming) | ATP + L-Glutamate + NH3 -> Phosphate + H+ + ADP + L-Glutamine | cytosol | 6.3.1.2 | EABAIN_12095 | -
rxn31278_c0: glutamine synthetase, putative | ATP + NH3 + Undecaprenyl-diphospho-N-acetylmuramoyl-(N-acetylglucosamine)-L-alanyl-D-glutamyl-L-lysyl-D-alanyl-D-alanine -> Phosphate + H+ + ADP + Undecaprenyl-diphospho-N-acetylmuramoyl-(N-acetylglucosamine)-L-alanyl-D-glutaminyl-L-lysyl-D-alanyl-D-alanine | cytosol | 6.3.1.2 | EABAIN_12095 | -
rxn31279_c0: glutamine synthetase, putative | ATP + NH3 + Undecaprenyl-diphospho-N-acetylmuramoyl--N-acetylglucosamine-L-ala-D-glu-meso-2-6-diaminopimeloyl-D-ala-D-ala -> Phosphate + H+ + ADP + Undecaprenyl-diphospho-N-acetylmuramoyl-(N-acetylglucosamine)-L-alanyl-D-glutaminyl-meso-2,6-diaminopimeloyl-D-alanyl-D-alanine | cytosol | 6.3.1.2 | EABAIN_12095 | -